One subsystem of PJ (cumbof/muODE), a genome-scale metabolic model of an organism or community that the file does not name: 5 reactions and 1 gene.

1. alpha-D-Glucose 1-phosphate 1,6-phosphomutase, EC 5.4.2.2
   Glucose-1-phosphate <-> D-glucose-6-phosphate  (cytosol)
   Genes: CP102285_1_363
   KEGG R08639; MetaNetX MNXR102548

2. D-Ribose 1,5-phosphomutase, EC 5.4.2.2
   Ribose 1-phosphate <-> ribose-5-phosphate  (cytosol)
   Genes: CP102285_1_363
   MetaNetX MNXR106810

3. alpha-D-Hexose 1-phosphate 1,6-phosphomutase, EC 5.4.2.2
   alpha-D-Hexose 1-phosphate <-> alpha-D-Hexose 6-phosphate  (cytosol)
   Genes: CP102285_1_363
   KEGG R03319; MetaNetX MNXR108091

4. alpha-D-glucose 1,6-phosphomutase, EC 5.4.2.2
   Glucose-1-phosphate <-> beta-D-Glucose 6-phosphate  (cytosol)
   Genes: CP102285_1_363

5. D-Ribose 1,5-phosphomutase, EC 5.4.2.2
   Ribose 1-phosphate <-> alpha-D-Ribose 5-phosphate  (cytosol)
   Genes: CP102285_1_363

Subsystem: UDP-alpha-D-glucose biosynthesis I